Gut microbiome atlas model msp_0087, a genome-scale metabolic model of Lachnospira pectinoschiza (metagenomic species pangenome msp_0087): subsystems with one or two reactions
The model file names no subsystems; reactions are grouped by the subsystem or pathway that their identifiers have in BiGG, VMH, KEGG or MetaCyc, so a group may be only a fragment of its pathway.

(aminomethyl)phosphonate degradation
1. Pyrophosphate phosphohydrolase, EC 3.6.1.1
   H2O + PPi -> 2 Phosphate + 2 H+  (cytosol)

pyruvate fermentation to acetate and lactate I
1. pyruvate:NAD+ 2-oxidoreductase (CoA-acetylating), EC 1.2.4.1, 1.8.1.4, 2.3.1.12, 1.2.1.51
   NAD + CoA + Pyruvate -> NADH + CO2 + Acetyl-CoA  (cytosol)

superoxide radicals degradation
1. Superoxide:superoxide oxidoreductase, EC 1.15.1.1
   2 O2- -> O2 + H2O2  (cytosol)

glucose and glucose-1-phosphate degradation
1. D-Glucose-1-phosphate phosphohydrolase, EC 3.1.3.10
   H2O + Glucose-1-phosphate -> Phosphate + D-Glucose + H+  (cytosol)

Synthesis and degradation of ketone bodies
1. (S)-3-Hydroxy-3-methylglutaryl-CoA acetoacetate-lyase, EC 4.1.3.4
   HMG-CoA <-> Acetyl-CoA + Acetoacetate  (cytosol)
2. Succinyl-CoA:3-oxo-acid CoA-transferase, EC 2.8.3.5
   Succinyl-CoA + Acetoacetate <-> Succinate + Acetoacetyl-CoA  (cytosol)

superpathway of chorismate metabolism
1. GTP 7,8-8,9-dihydrolase, EC 3.5.4.16
   H2O + GTP -> Formate + H+ + 7,8-Dihydroneopterin 3'-triphosphate  (cytosol)

S-methyl-5-thio-alpha-D-ribose 1-phosphate degradation II
1. O-Acetyl-L-homoserine acetate-lyase (adding methanethiol), EC 2.5.1.49, 4.2.99.10
   MTTL + O-Acetyl-L-homoserine -> Acetate + L-Methionine + H+  (cytosol)

trehalose biosynthesis I
1. UDPglucose:D-glucose-6-phosphate 1-alpha-D-glucosyltransferase, EC 2.4.1.15
   UDP-glucose + D-glucose-6-phosphate <-> UDP + Trehalose 6-phosphate  (cytosol)

beta-alanine biosynthesis II
1. Propanoate:CoA ligase (AMP-forming), EC 6.2.1.17, 6.2.1.1
   ATP + CoA + H+ + Propionate -> PPi + AMP + Propionyl-CoA  (cytosol)

superpathway of (Kdo)2-lipid A biosynthesis
1. D-Arabinose-5-phosphate ketol-isomerase, EC 5.3.1.13
   D-Arabinose5-phosphate <-> D-Ribulose5-phosphate  (cytosol)

succinoglycan biosynthesis
1. UDP galactose:undecaprenyl-phosphate galactose phosphotransferase, EC 2.7.8.6
   UDP-galactose + Undecaprenylphosphate <-> UMP + alpha-D-Galactosyl-diphosphoundecaprenol  (cytosol)

Polycyclic aromatic hydrocarbon degradation
1. 4,5-Dihydroxyphthalate carboxy-lyase, EC 4.1.1.55
   H+ + 4,5-Dihydroxyphthalate -> CO2 + Protocatechuate  (cytosol)
2. 4-Hydroxyphthalate carboxy-lyase, EC 4.1.1.55
   H+ + 4-Hydroxyphthalate -> CO2 + 3-Hydroxybenzoate  (cytosol)

L-idonate degradation
1. D-Gluconate:NAD+ 5-oxidoreductase, EC 1.1.1.69
   NADH + H+ + 5-Dehydrogluconate -> NAD + GLCN  (cytosol)
2. D-Gluconate:NADP+ 5-oxidoreductase, EC 1.1.1.69
   NADPH + H+ + 5-Dehydrogluconate -> NADP + GLCN  (cytosol)

sedoheptulose bisphosphate bypass
1. ATP:Sedoheptulose 7-phosphate 1-phosphotransferase, EC 2.7.1.11
   ATP + Sedoheptulose7-phosphate -> ADP + Sedoheptulose 1,7-bisphosphate  (cytosol)

Retinol metabolism
1. Retinol:NAD+ oxidoreductase, EC 1.1.1.105, 1.1.1.1
   NADH + H+ + Retinal -> NAD + Retinol  (cytosol)

L-lysine biosynthesis I
1. L-Aspartate-4-semialdehyde hydro-lyase (adding pyruvate and, EC 4.2.1.52
   Pyruvate + L-Aspartate4-semialdehyde -> 2 H2O + H+ + Dihydrodipicolinate  (cytosol)

Tyrosine metabolism
1. 4-Hydroxyphenylacetate:CoA ligase (AMP-forming), EC 6.2.1.30, 6.2.1.-
   ATP + CoA + H+ + 4-Hydroxyphenylacetate -> PPi + AMP + 4-Hydroxyphenylacetyl-CoA  (cytosol)
2. 3,4-Dihydroxyphenylethyleneglycol:NAD+ oxidoreductase, EC 1.1.1.1
   NADH + H+ + 3,4-Dihydroxymandelaldehyde -> NAD + 3,4-Dihydroxyphenylethyleneglycol  (cytosol)

Polyketide sugar unit biosynthesis
1. dTDP-4-amino-4,6-dideoxy-D-glucose:2-oxoglutarate aminotransferase, EC 2.6.1.33
   2-Oxoglutarate + dTDP-4-amino-4,6-dideoxy-D-glucose -> L-Glutamate + dTDP-4-oxo-6-deoxy-D-glucose  (cytosol)

glycocholate metabolism (bacteria)
1. 3alpha,7alpha,12alpha-Trihydroxy-5beta-cholanate:NAD+, EC 1.1.1.159
   NADH + H+ + 3alpha,12alpha-Dihydroxy-7-oxo-5beta-cholanate -> NAD + Cholate  (cytosol)

Ascorbate and aldarate metabolism
1. D-Glucuronolactone:NAD+ oxidoreductase, EC 1.2.1.3
   2 H2O + NAD + Glucurone -> NADH + 3 H+ + D-Glucarate  (cytosol)
2. rxn07489, EC 3.1.3.-
   H2O + L-Galactose 1-phosphate -> Phosphate + H+ + L-Galactose  (cytosol)

methylglyoxal degradation VI
1. (R)-Propane-1,2-diol:NAD+ oxidoreductase, EC 1.1.1.77
   NADH + H+ + D-Lactaldehyde -> NAD + (R)-1,2-Propanediol  (cytosol)

superpathway of seleno-compound metabolism
1. O3-Acetyl-L-serine acetate-lyase (adding hydrogen sulfide), EC 2.5.1.47
   O-Acetyl-L-serine + Selenide <-> Acetate + H+ + Selenocysteine  (cytosol)

D-Arginine and D-ornithine metabolism
1. D-threo-2,4-diaminopentanoate:NADP+ oxidoreductase(phosphorylating), EC 1.2.1.12, 1.4.1.12
   H2O + NADP + 2,4-Diaminopentanoate <-> NADPH + NH3 + H+ + 2-Amino-4-oxopentanoate  (cytosol)

enterobacterial common antigen biosynthesis
1. dTDP-4-amino-4,6-dideoxy-D-galactose:2-oxoglutarate aminotransferase, EC 2.6.1.59, 2.6.1.33
   2-Oxoglutarate + dTDP-4-amino-4,6-dideoxy-D-galactose -> L-Glutamate + dTDP-4-oxo-6-deoxy-D-glucose  (cytosol)

lactose degradation II
1. 3-Ketolactose galactohydrolase, EC 3.2.1.23
   H2O + 3-Ketolactose -> beta-D-Glucose + 3-Keto-beta-D-galactose  (cytosol)

Phenylpropanoid biosynthesis
1. beta-D-Glucosyl-2-coumarinate glucohydrolase, EC 3.2.1.21
   H2O + beta-D-Glucosyl-2-coumarinate -> D-Glucose + 2-Coumarinate  (cytosol)
2. S-adenosyl-L-methionine:caffeoyl-CoA 3-O-methyltransferase, EC 2.1.1.104
   S-Adenosyl-L-methionine + 5-Hydroxyferuloyl-CoA <-> S-Adenosyl-homocysteine + H+ + Sinapoyl-CoA  (cytosol)

Styrene degradation
1. AMID5, EC 3.5.1.4
   H2O + Acrylamide -> NH3 + Acrylate  (cytosol)
2. phenylacetonitrile aminohydrolase, EC 3.5.5.1
   NH3 + PACT -> 2 H2O + H+ + Benzyl cyanide  (cytosol)

poly(ribitol phosphate) wall teichoic acid biosynthesis I (B. subtilis)
1. UDP-N-acetyl-D-mannosamine:N-acetyl-beta-D-, EC 2.4.1.187
   UDP-N-acetyl-D-mannosamine + Undecaprenyl diphospho N-acetyl-glucosamine <-> UDP + N-Acetyl-beta-D-mannosaminyl-1,4-N-acetyl-D- glucosaminyldiphosphoundecaprenol  (cytosol)

Butirosin and neomycin biosynthesis
1. FMNH2:NAD+ oxidoreductase, EC 1.5.1.29
   NADH + FMN + H+ -> NAD + FMNH2  (cytosol)
2. FMNH2:NADP+ oxidoreductase, EC 1.5.1.29
   NADPH + FMN + H+ -> NADP + FMNH2  (cytosol)

Limonene and pinene degradation
1. Aldehyde:NAD+ oxidoreductase, EC 1.2.1.3
   H2O + NAD + Perillaldehyde -> NADH + 2 H+ + Perillic acid  (cytosol)

Isoflavonoid biosynthesis
1. vestitone:NADP+ oxidoreductase, EC 1.3.1.45
   NADPH + H+ + 2'-Hydroformononetin <-> NADP + Vestitone  (cytosol)

Biosynthesis of ansamycins
1. sedoheptulose-7-phosphate:D-glyceraldehyde-3-phosphate, EC 2.2.1.1
   ribose-5-phosphate + Aminofructose 6-phosphate -> Sedoheptulose7-phosphate + Iminoerythrose 4-phosphate  (cytosol)

Bisphenol degradation
1. aryl-ester hydrolase, EC 3.1.1.2
   Acetate + Quinol -> H2O + 4-Hydroxyphenylacetate  (cytosol)

Naphthalene degradation
1. alcohol:NAD+ oxidoreductase, EC 1.1.1.1
   NADH + H+ + 1-Naphthaldehyde -> NAD + 1-Naphthalenemethanol  (cytosol)
2. alcohol:NAD+ oxidoreductase, EC 1.1.1.1
   NADH + H+ + 2-Naphthaldehyde -> NAD + (2-Naphthyl)methanol  (cytosol)

Metabolism of xenobiotics by cytochrome P450
1. 1,2-Dihydronaphthalene-1,2-diol dehydrogenase, EC 1.3.1.20
   NADP + 1,2-Dihydronaphthalene-1,2-diol -> NADPH + H+ + 1,2-Naphthalenediol  (cytosol)

Arachidonic acid metabolism
1. Glutathione: 5-HPETE oxidoreductase, EC 1.11.1.9
   2 GSH + 5(S)-HPETE -> H2O + Oxidized glutathione + 5-HETE  (cytosol)
2. Glutathione: 15-HPETE oxidoreductase, EC 1.11.1.9
   2 GSH + 15(S)-HPETE -> H2O + Oxidized glutathione + 15(S)-HETE  (cytosol)

colanic acid building blocks biosynthesis
1. rxn04865, EC 1.1.1.271
   GDP-4-dehydro-D-rhamnose <-> GDP-4-keto-6-L-deoxygalactose  (cytosol)

adenosylcobalamin biosynthesis II (aerobic)
1. S-adenosyl-L-methionine:precorrin-1 C-methyltransferase, EC 2.1.1.107
   S-Adenosyl-homocysteine + H+ + Precorrin 2 -> S-Adenosyl-L-methionine + Precorrin 1  (cytosol)
2. S-adenosyl-L-methionine:uroporphyrinogen-III C-methyltransferase, EC 2.1.1.107
   S-Adenosyl-homocysteine + H+ + Precorrin 1 -> S-Adenosyl-L-methionine + UroporphyrinogenIII  (cytosol)

superpathway of L-arginine and L-ornithine degradation
1. rxn05118, EC 2.6.1.82
   4-Aminobutanal -> H2O + 1-Pyrroline  (cytosol)

long-chain fatty acid activation
1. fatty-acid--CoA ligase (tetradecanoate), EC 6.2.1.3
   ATP + CoA + H+ + Myristic acid -> PPi + AMP + Myristoyl-CoA  (cytosol)

hydrogen oxidation II (aerobic, NAD)
1. Hydrogen:NAD+ oxidoreductase, EC 1.12.1.2
   NAD + H2 -> NADH + H+  (cytosol)

N-Glycan biosynthesis
1. GDPmannose:dolichyl-phosphate O-beta-D-mannosyltransferase, EC 2.4.1.83
   GDP-mannose + Dolichyl phosphate <-> GDP + Dolichyl phosphate D-mannose  (cytosol)

S-adenosyl-L-methionine cycle I
1. S-(5-deoxy-D-ribos-5-yl)-L-homocysteine homocysteine-lyase, EC 4.4.1.21
   S-Ribosylhomocysteine -> Homocysteine + 4-5-dihydroxy-2-3-pentanedione  (cytosol)

Fatty acid elongation
1. (3R)-3-Hydroxyacyl-CoA:NADP+ oxidoreductase, EC 1.1.1.36
   NADPH + H+ + 3-Oxoacyl-CoA -> NADP + (R)-3-Hydroxyacyl-CoA  (cytosol)

Ether lipid metabolism
1. Acetyl-CoA:1-alkyl-sn-glycero-3-phosphate 2-O-acetyltransferase, EC 2.3.1.51
   Acyl-CoA + 1-Alkyl-sn-glycero-3-phosphate -> CoA + 2-Acyl-1-alkyl-sn-glycero-3-phosphate  (cytosol)

Glycosphingolipid biosynthesis - ganglio series
1. N-Acetyl-D-galactosaminyl-(N-acetylneuraminyl)-D-galactosyl-D-, EC 3.2.1.52
   H2O + GM2 -> N-Acetyl-D-chondrosamine + GM3  (cytosol)

Penicillin and cephalosporin biosynthesis
1. Penicillin hydrolase, EC 3.5.2.6
   H2O + Penam -> H+ + Penicilloic acid  (cytosol)

hydrogen oxidation III (anaerobic, NADP)
1. hydrogen:NADP+ oxidoreductase, EC 1.12.1.2
   NADP + H2 -> NADPH + H+  (cytosol)

UREA CYCLE
1. rxn07456, EC 6.3.5.5
   2 ATP + NH3 + H2CO3 -> 2 ADP + Phosphate + H+ + Carbamoylphosphate  (cytosol)

vancomycin resistance I
1. D-Ala-D-Ala dipeptidase, EC 3.4.13.22, 3.4.17.14
   H2O + Ala-Ala <-> 2 D-Alanine  (cytosol)

Biosynthesis of unsaturated fatty acids
1. rxn07573, EC 1.1.1.-
   NADPH + H+ + 3-Oxostearoyl-CoA -> NADP + 3-Hydroxystearoyl-CoA  (cytosol)
2. rxn07575, EC 1.3.1.38
   NADPH + H+ + (2E)-Octadecenoyl-CoA -> NADP + strcoa  (cytosol)

Tropane, piperidine and pyridine alkaloid biosynthesis
1. (E)-cinnamoyl-CoA:(R)-phenyllactate CoA-transferase, EC 2.8.3.17
   PLCT + (E)-Cinnamoyl-CoA <-> (E)-Cinnamate + (R)-Phenyllactyl-CoA  (cytosol)

heptadecane biosynthesis
1. acyl-[acyl-carrier-protein] synthetase  (n-C18:0), EC 6.2.1.20
   ATP + H+ + ocdca + ACP <-> PPi + AMP + Octadecanoyl-ACP  (cytosol)

9-decynoate biosynthesis
1. acyl-[acyl-carrier-protein] synthetase  (n-C10:0), EC 6.2.1.20
   ATP + H+ + Decanoate + ACP <-> PPi + AMP + Decanoyl-ACP  (cytosol)

superpathway of fatty acid biosynthesis II (plant)
1. enoyl-[acyl-carrier-protein] reductase (NADH) (n-C16:0), EC 1.3.1.9
   NADH + H+ + (2E)-Hexadecenoyl-[acp] -> NAD + Palmitoyl-ACP  (cytosol)
2. fatty-acyl-ACP hydrolase, EC 3.1.2.14
   H2O + Palmitoyl-ACP -> H+ + Palmitate + ACP  (cytosol)

superpathway of branched chain amino acid biosynthesis
1. ketol-acid reductoisomerase (2-Acetolactate), EC 1.1.1.86
   NADPH + H+ + 2-Aceto-2-hydroxybutanoate -> NADP + 2,3-Dihydroxy-3-methylvalerate  (cytosol)

superpathway of phospholipid biosynthesis I (bacteria)
1. stearoyl-glycerol-3-phosphate O-acyltransferase, EC 2.3.1.15
   Glycerol-3-phosphate + strcoa -> CoA + 1-octadecanoyl-sn-glycerol 3-phosphate  (cytosol)

Flavone and flavonol biosynthesis
1. beta-D-glucuronoside glucuronosohydrolase, EC 3.2.1.31
   H2O + Luteolin 7-O-[beta-D-glucuronosyl-(1->2)-beta-D-glucuronide]-4'-O-beta-D- glucuronide -> Glucuronate + Luteolin 7-O-beta-D-diglucuronide  (cytosol)

1,5-anhydrofructose degradation
1. 1,5-anhydro-D-mannitol:NADP+ oxidoreductase, EC 1.1.1.292
   NADPH + H+ + 1,5-Anhydro-D-fructose -> NADP + 1,5-Anhydro-D-mannitol  (cytosol)

sulfide oxidation III (persulfide dioxygenase)
1. S-sulfanylglutathione:oxygen oxidoreductase, EC 1.13.11.18
   H2O + O2 + S-Sulfanylglutathione -> GSH + Sulfite  (cytosol)

ketogluconate metabolism
1. 2-dehydro-L-idonate:NADP+ 5-oxidoreductase, EC 1.1.1.274
   NADP + L-Sorbosonate <-> NADPH + H+ + 2,5-diketo-D-gluconate  (cytosol)

ATP biosynthesis
1. ATP synthase (four protons for one ATP) (periplasm), EC 3.6.3.14, 7.1.2.2
   ADP [cytosol] + Phosphate [cytosol] + 4 H+ [extracellularC] -> H2O [cytosol] + ATP [cytosol] + 3 H+ [cytosol]

L-leucine degradation I
1. 4-Methyl-2-oxopentanoate:NAD+ oxidoreductase, EC 1.2.1.25
   ADP + Phosphate + Isovaleryl-CoA -> ATP + CoA + Isovaleric acid  (cytosol)